Transport, solvent extrusion in an organism or community that the file does not name
Subsystem of SRR9220342.asm1 (Gibbons-Lab/2021_microbiome_course_data), a genome-scale metabolic model of an organism or community that the file does not name. It holds 18 reactions and 10 genes.
The model file names no subsystems; reactions are grouped by the subsystem or pathway that their identifiers have in BiGG, VMH, KEGG or MetaCyc, so a group may be only a fragment of its pathway.

1. Ampicilin  transport out via proton antiport TtgABC system  cytoplasmexternal (APCt5)
   Ampicillin [cytosol] + H+ [periplasm] → Ampicillin [extracellular space] + H+ [cytosol]
   Genes: (k141_162_119 and k141_162_120 and k141_162_121) or (k141_34_30 and k141_34_31 and k141_93_188)

2. Ampicilin  transport out via proton antiport TtgABC system  periplasmexternal (APCt6)
   Ampicillin [periplasm] + H+ [periplasm] → Ampicillin [extracellular space] + H+ [cytosol]
   Genes: (k141_162_119 and k141_162_120 and k141_162_121) or (k141_34_30 and k141_34_31 and k141_93_188)

3. Chloramphenicol extrusion (CMt2ex)
   Chloramphenicol [cytosol] + H+ [periplasm] → Chloramphenicol [extracellular space] + H+ [cytosol]
   Genes: (k141_162_119 and k141_162_120 and k141_162_121) or (k141_34_30 and k141_34_31 and k141_93_188)

4. Chloramphenicol extrusion via ABC system (CMtexabc)
   ATP [cytosol] + Chloramphenicol [cytosol] + H2O [cytosol] → ADP [cytosol] + Chloramphenicol [extracellular space] + H+ [cytosol] + Phosphate [cytosol]
   Genes: k141_77_242

5. Formaldehyde extrusion pump (FALDep)
   Formaldehyde [cytosol] + H+ [periplasm] → Formaldehyde [extracellular space] + H+ [cytosol]
   Genes: k141_34_31 and k141_35_34

6. Formaldehyde extrusion  pp (FALDtpp2)
   Formaldehyde [cytosol] + H+ [periplasm] → Formaldehyde [periplasm] + H+ [cytosol]
   Genes: k141_234_4

7. Indole transport out via proton antiport  cytosolexternal (INDOLEt5)
   H+ [periplasm] + Indole [cytosol] → H+ [cytosol] + Indole [extracellular space]
   Genes: (k141_162_119 and k141_162_120 and k141_162_121) or (k141_34_30 and k141_34_31 and k141_93_188)

8. Indole transport out via proton antiport  periplasmexternal (INDOLEt6)
   H+ [periplasm] + Indole [periplasm] → H+ [cytosol] + Indole [extracellular space]
   Genes: (k141_162_119 and k141_162_120 and k141_162_121) or (k141_34_30 and k141_34_31 and k141_93_188)

9. M xylene  transport out via proton antiport  cytosolexternal (MXYLt5)
   H+ [periplasm] + M-Xylene [cytosol] → H+ [cytosol] + M-Xylene [extracellular space]
   Genes: (k141_162_119 and k141_162_120 and k141_162_121) or (k141_34_30 and k141_34_31 and k141_93_188)

10. M xylene transport out via proton antiport  periplasmexternal (MXYLt6)
   H+ [periplasm] + M-Xylene [periplasm] → H+ [cytosol] + M-Xylene [extracellular space]
   Genes: (k141_162_119 and k141_162_120 and k141_162_121) or (k141_34_30 and k141_34_31 and k141_93_188)

11. Phenylethanol extrusiont via ABC system (PEALtabc)
   ATP [cytosol] + H2O [cytosol] + Phenylethyl alcohol [cytosol] → ADP [cytosol] + H+ [cytosol] + Phenylethyl alcohol [extracellular space] + Phosphate [cytosol]
   Genes: k141_77_242

12. P xylene  transport out via proton antiport  cytosolexternal (PXYLt5)
   H+ [periplasm] + P-methyltoluene [cytosol] → H+ [cytosol] + P-methyltoluene [extracellular space]
   Genes: (k141_162_119 and k141_162_120 and k141_162_121) or (k141_34_30 and k141_34_31 and k141_93_188)

13. P xylene transport out via proton antiport  periplasmexternal (PXYLt6)
   H+ [periplasm] + P-methyltoluene [periplasm] → H+ [cytosol] + P-methyltoluene [extracellular space]
   Genes: (k141_162_119 and k141_162_120 and k141_162_121) or (k141_34_30 and k141_34_31 and k141_93_188)

14. Toluene  transport out via proton antiport  cytosolexternal (TOLt5)
   H+ [periplasm] + Toluene [cytosol] → H+ [cytosol] + Toluene [extracellular space]
   Genes: (k141_162_119 and k141_162_120 and k141_162_121) or (k141_34_30 and k141_34_31 and k141_93_188)

15. Toluene  transport out via proton antiport  cytosolperiplasm (TOLt7)
   H+ [periplasm] + Toluene [cytosol] → H+ [cytosol] + Toluene [periplasm]
   Genes: k141_31_45

16. Toluene transport out via proton antiport  periplasmexternal (TOLt6)
   H+ [periplasm] + Toluene [periplasm] → H+ [cytosol] + Toluene [extracellular space]
   Genes: (k141_162_119 and k141_162_120 and k141_162_121) or (k141_34_30 and k141_34_31 and k141_93_188)

17. Tetracycline transport via TtgABC  system (TTRCYCt5)
   H+ [periplasm] + Tetracycline [cytosol] → H+ [cytosol] + Tetracycline [extracellular space]
   Genes: (k141_162_119 and k141_162_120 and k141_162_121) or (k141_34_30 and k141_34_31 and k141_93_188)

18. Tetracycline Efflux  MSF (TTRCYCt7pp)
   H+ [periplasm] + Tetracycline [cytosol] → H+ [cytosol] + Tetracycline [periplasm]
   Genes: k141_31_45